A KEGG organism pathway
Organism: Thermoanaerobacter sp. X513 (Prokaryotes > Bacteria > Clostridia > Thermoanaerobacter)
Projected from a reference pathway through KEGG orthologs, so not all of it need apply to this organism.

## Reaction sequence 1
Step 1: Pantothenate => D-4'-Phosphopantothenate. ATP + Pantothenate <=> ADP + D-4'-Phosphopantothenate (R03018, EC 2.7.1.33). Catalysed by type III pantothenate kinase: Thet_2115.
Step 2: D-4'-Phosphopantothenate => (R)-4'-Phosphopantothenoyl-L-cysteine. CTP + D-4'-Phosphopantothenate + L-Cysteine <=> CMP + Diphosphate + (R)-4'-Phosphopantothenoyl-L-cysteine (R04231, EC 6.3.2.5). Catalysed by phosphopantothenoylcysteine decarboxylase / phosphopantothenate---cysteine ligase: Thet_1141.
Step 3: (R)-4'-Phosphopantothenoyl-L-cysteine => Pantetheine 4'-phosphate. (R)-4'-Phosphopantothenoyl-L-cysteine <=> Pantetheine 4'-phosphate + CO2 (R03269, EC 4.1.1.36). Catalysed by phosphopantothenoylcysteine decarboxylase / phosphopantothenate---cysteine ligase: Thet_1141.
Step 4: Pantetheine 4'-phosphate <=> Dephospho-CoA. ATP + Pantetheine 4'-phosphate <=> Diphosphate + Dephospho-CoA (R03035, EC 2.7.7.3). Catalysed by pantetheine-phosphate adenylyltransferase: Thet_1164.
Step 5: Dephospho-CoA => CoA. ATP + Dephospho-CoA <=> ADP + CoA (R00130, EC 2.7.1.24). Catalysed by dephospho-CoA kinase: Thet_0780.

## Reaction sequence 2 (genes listed for only part of it)
Step 1: L-Valine <=> 3-Methyl-2-oxobutanoic acid. L-Valine + 2-Oxoglutarate <=> 3-Methyl-2-oxobutanoic acid + L-Glutamate (R01214, EC 2.6.1.42). Catalysed by branched-chain amino acid aminotransferase: Thet_0836, Thet_2310.
Step 2: 3-Methyl-2-oxobutanoic acid => 2-Dehydropantoate. 5,10-Methylenetetrahydrofolate + 3-Methyl-2-oxobutanoic acid + H2O <=> Tetrahydrofolate + 2-Dehydropantoate (R01226, EC 2.1.2.11). Catalysed by 3-methyl-2-oxobutanoate hydroxymethyltransferase: Thet_0473.
Step 3: 2-Dehydropantoate <=> (R)-Pantoate. Reaction R02472. No gene is listed for this step.
Step 4: New starting compound: L-Aspartate => beta-Alanine. L-Aspartate <=> beta-Alanine + CO2 (R00489, EC 4.1.1.11). Catalysed by aspartate 1-decarboxylase: Thet_0471.
Step 5: (R)-Pantoate + beta-Alanine => Pantothenate. ATP + (R)-Pantoate + beta-Alanine <=> AMP + Diphosphate + Pantothenate (R02473, EC 6.3.2.1). Catalysed by pantoate--beta-alanine ligase: Thet_0472.

## Further reactions
* CoA + Apo-[acyl-carrier protein] => Acyl-carrier protein + Adenosine 3',5'-bisphosphate. CoA + Apo-[acyl-carrier protein] <=> Adenosine 3',5'-bisphosphate + Acyl-carrier protein (R01625, EC 2.7.8.7). Catalysed by holo-[acyl-carrier protein] synthase: Thet_1956.
* Pyruvate => (S)-2-Acetolactate. (S)-2-Acetolactate + CO2 <=> 2 Pyruvate (R00226, EC 2.2.1.6). Catalysed by acetolactate synthase I/II/III large subunit: Thet_0020; acetolactate synthase I/III small subunit: Thet_0013.
* (S)-2-Acetolactate => (R)-2,3-Dihydroxy-3-methylbutanoate. (R)-2,3-Dihydroxy-3-methylbutanoate + NADP+ <=> (S)-2-Acetolactate + NADPH + H+ (R04439, EC 1.1.1.86). Catalysed by ketol-acid reductoisomerase: Thet_0014.
* (R)-2,3-Dihydroxy-3-methylbutanoate => 3-Methyl-2-oxobutanoic acid. (R)-2,3-Dihydroxy-3-methylbutanoate <=> 3-Methyl-2-oxobutanoic acid + H2O (R04441, EC 4.2.1.9). Catalysed by dihydroxy-acid dehydratase: Thet_0019.
* Pantetheine => Pantetheine 4'-phosphate. ATP + Pantetheine <=> ADP + Pantetheine 4'-phosphate (R02971, EC 2.7.1.33). Catalysed by type III pantothenate kinase: Thet_2115.
* N-((R)-Pantothenoyl)-L-cysteine => (R)-4'-Phosphopantothenoyl-L-cysteine. ATP + N-((R)-Pantothenoyl)-L-cysteine <=> ADP + (R)-4'-Phosphopantothenoyl-L-cysteine (R04391, EC 2.7.1.33). Catalysed by type III pantothenate kinase: Thet_2115.

This pathway is Pantothenate and CoA biosynthesis - Thermoanaerobacter sp. X513.
KEGG pathway thx00770
Class: Metabolism > Metabolism of cofactors and vitamins

## Modules complete in this genome
* Valine/isoleucine biosynthesis, pyruvate => valine / 2-oxobutanoate => isoleucine (M00019)
* Coenzyme A biosynthesis, pantothenate => CoA (M00120)
